AGORA2 Paenibacillus sp ICGEB2008, a genome-scale metabolic model of Paenibacillus sp ICGEB2008: subsystems with one or two reactions
Reactions are grouped by the subsystem they have in other AGORA2 strains.

Benzoate degradation
- 2-Hydroxymuconate ⇌ 4-Oxalocrotonate in the cytoplasm. 4-oxalocrotonate tautomerase (EC 5.3.2.6), encoded by Paenibacillus_sp_ICGEB2008__.RAST.CDS.541.
- 2-Carboxy-2,5-dihydro-5-oxofuran-2-acetate + H+ → 5-Oxo-4,5-dihydrofuran-2-acetate + CO2 in the cytoplasm. 4-carboxymuconolactone decarboxylase (EC 4.1.1.44), encoded by Paenibacillus_sp_ICGEB2008__.RAST.CDS.540 or Paenibacillus_sp_ICGEB2008__.RAST.CDS.2264.

Carbon fixation pathways in prokaryotes
- 3-hydroxypropanoyl-CoA(4-) ⇌ H2O + acryloyl-CoA(4-) in the cytoplasm. 3-Hydroxypropionyl-CoA hydro-lyase, encoded by Paenibacillus_sp_ICGEB2008__.RAST.CDS.4369.

Aminobenzoate degradation
- 4-nitrophenyl phosphate(2-) + H2O → H+ + phosphate + 4-Hydroxynitrobenzene, p-Nitrophenol in the cytoplasm. 4-Nitrophenyl phosphate phosphohydrolase (EC 3.1.3.1, 3.1.3.2, 3.1.3.41), encoded by Paenibacillus_sp_ICGEB2008__.RAST.CDS.1674 or Paenibacillus_sp_ICGEB2008__.RAST.CDS.3408.
- Benzamide + H2O → benzoate + Ammonium in the cytoplasm. Acylamide aminohydrolase (EC 3.5.1.4), encoded by Paenibacillus_sp_ICGEB2008__.RAST.CDS.3402.

Methane metabolism
- formaldehyde + D-ribulose 5-phosphate(2-) ⇌ D-arabino-6-Phospho-hex-3-ulose in the cytoplasm. D-arabino-3-Hexulose 6-phosphate formaldehyde-lyase (EC 4.1.2.43), encoded by Paenibacillus_sp_ICGEB2008__.RAST.CDS.1009.
- D-arabino-6-Phospho-hex-3-ulose ⇌ D-Fructose 6-phosphate in the cytoplasm. 6-phospho-3-hexuloisomerase (EC 5.3.1.27), encoded by Paenibacillus_sp_ICGEB2008__.RAST.CDS.1008.

Biotin metabolism
- Holocarboxylase (biotin covalent bound to Lys residue of apoC) + ATP + Bicarbonate → ADP + Carboxybiotin-carboxyl-carrier protein + H+ + phosphate in the cytoplasm. biotin-carboxyl-carrier-protein:carbon-dioxide ligase (ADP-forming), encoded by Paenibacillus_sp_ICGEB2008__.RAST.CDS.3231 and Paenibacillus_sp_ICGEB2008__.RAST.CDS.3230 and unknown gene and Paenibacillus_sp_ICGEB2008__.RAST.CDS.3372.
- S-Adenosyl-L-methionine + Dethiobiotin + Sulfur → Biotin + 5-Deoxyadenosine + H+ + L-methionine in the cytoplasm. Biotin synthase (EC 2.8.1.6), encoded by Paenibacillus_sp_ICGEB2008__.RAST.CDS.2361.

Nucleotide sugar metabolism
- dTTP + D-Glucose 1-phosphate + H+ → dTDP-glucose(2-) + Diphosphate in the cytoplasm. Glucose-1-Phosphate Thymidylyltransferase (EC 2.7.7.24), encoded by Paenibacillus_sp_ICGEB2008__.RAST.CDS.2914 or Paenibacillus_sp_ICGEB2008__.RAST.CDS.3123.
- dTDP-glucose(2-) → dTDP-4-dehydro-6-deoxy-alpha-D-glucose(2-) + H2O in the cytoplasm. DTDPglucose 4, 6-Dehydratase (EC 4.2.1.46), encoded by Paenibacillus_sp_ICGEB2008__.RAST.CDS.3127.

tRNA Charging
- L-Glutamyl-tRNA(Glu) + H+ + NADPH → L-Glutamate 1-semialdehyde + NADP+ + tRNA (Glu) in the cytoplasm. glutamyl-tRNA reductase (EC 1.2.1.70), encoded by Paenibacillus_sp_ICGEB2008__.RAST.CDS.3074.
- ATP + L-glutamate + tRNA (Glu) → AMP + L-Glutamyl-tRNA(Glu) + Diphosphate in the cytoplasm. Glutamyl-tRNA synthetase (EC 6.1.1.17), encoded by Paenibacillus_sp_ICGEB2008__.RAST.CDS.3979.

Miscellaneous
- CO2 + H2O ⇌ H+ + Bicarbonate in the cytoplasm. Carboxylic Acid Dissociation (EC 4.2.1.1), encoded by Paenibacillus_sp_ICGEB2008__.RAST.CDS.180 or Paenibacillus_sp_ICGEB2008__.RAST.CDS.3461.

Squalene and cholesterol synthesis
- CoA + H+ + Hydroxymethylglutaryl-CoA ⇌ Acetoacetyl-CoA + Acetyl-CoA + H2O in the cytoplasm. Hydroxymethylglutaryl CoA synthase (EC 2.3.3.10), encoded by Paenibacillus_sp_ICGEB2008__.RAST.CDS.4371.
- Isopentenyl diphosphate ⇌ Dimethylallyl diphosphate in the cytoplasm. Isopentenyl-Diphosphate D-Isomerase (EC 5.3.3.2), encoded by Paenibacillus_sp_ICGEB2008__.RAST.CDS.2587.

Biosynthesis of siderophore group nonribosomal peptides
- H2O + Isochorismate → 2,3-Dihydro-2,3-dihydroxybenzoate + Pyruvate in the cytoplasm. isochorismatase (EC 3.3.2.1), encoded by Paenibacillus_sp_ICGEB2008__.RAST.CDS.1524.
- Isochorismate → Pyruvate + Salicylic acid, o-Hydroxybenzoic acid in the cytoplasm. Isochorismate pyruvate-lyase (salicylate-forming) (EC 4.1.99.-), encoded by Paenibacillus_sp_ICGEB2008__.RAST.CDS.3212.

Nitrogen metabolism
- NADH + 2 Nitric oxide + 2 O2 → H+ + NAD+ + 2 Nitrate in the cytoplasm. nitric oxide dioxygenase (EC 1.14.12.17), encoded by Paenibacillus_sp_ICGEB2008__.RAST.CDS.954.
- NADPH + 2 Nitric oxide + 2 O2 → H+ + NADP+ + 2 Nitrate in the cytoplasm. nitric oxide dioxygenase (EC 1.14.12.17), encoded by Paenibacillus_sp_ICGEB2008__.RAST.CDS.954.

Naphthalene degradation
- 2-Methylnaphthalene + Fumarate → Naphthyl-2-methyl-succinic acid in the cytoplasm. Spore photoproduct lyase (EC 4.1.99.-), encoded by Paenibacillus_sp_ICGEB2008__.RAST.CDS.3212.

Oxidative phosphorylation
- H2O + Diphosphate → H+ + 2 phosphate in the cytoplasm. Inorganic Diphosphatase (EC 3.6.1.1), encoded by Paenibacillus_sp_ICGEB2008__.RAST.CDS.3908 or Paenibacillus_sp_ICGEB2008__.RAST.CDS.241.

Lipoate metabolism
- ATP + Lipoate ⇌ lipoyl-AMP(1-) + Diphosphate in the cytoplasm. RE1944 (EC 2.3.1.65), encoded by Paenibacillus_sp_ICGEB2008__.RAST.CDS.1641 or Paenibacillus_sp_ICGEB2008__.RAST.CDS.4932.

Lipopolysaccharide biosynthesis
- dTDP-4-dehydro-6-deoxy-L-mannose(2-) + H+ + NADPH ⇌ dTDP-L-rhamnose + NADP+ in the cytoplasm. dTDP-4-dehydrorhamnose reductase, reversible (EC 1.1.1.133), encoded by Paenibacillus_sp_ICGEB2008__.RAST.CDS.2925 or Paenibacillus_sp_ICGEB2008__.RAST.CDS.3128.

Others
- H2O + Peptide-L-methionine + Oxidized thioredoxin ⇌ Peptide-L-methionine (R)-S-oxide + Reduced thioredoxin in the cytoplasm. Peptide-methionine thioredoxin-disulfide S-oxidoreductase, encoded by Paenibacillus_sp_ICGEB2008__.RAST.CDS.3184.